Diaphorobacter-nitroreducens (paromita98/RECONSTRUCTION-OF-GENOME-SCALE-METABOLIC-MODEL): pyruvate fermentation to ethanol II
Organism: Diaphorobacter nitroreducens
18 reactions and 2 genes.

1. pyruvate:thiamin diphosphate acetaldehydetransferase (decarboxylating), EC 1.2.4.1
   H+ + Pyruvate + TPP → CO2 + 2-Hydroxyethyl-ThPP  (cytosol)
   Genes: NZ_CP016278_1_1603563_1605113 or NZ_CP016278_1_758630_760402
   KEGG R00014; MetaNetX MNXR102428

2. Ethanol:NAD+ oxidoreductase, EC 1.1.1.1
   NAD + Ethanol ⇌ H+ + NADH + Acetaldehyde  (cytosol)
   KEGG R00754; MetaNetX MNXR95725

3. Glycerol:NAD+ oxidoreductase, EC 1.1.1.1
   NAD + Glycerol ⇌ H+ + NADH + D-Glyceraldehyde  (cytosol)
   KEGG R01036; MetaNetX MNXR95709

4. Retinol:NAD+ oxidoreductase, EC 1.1.1.1
   NAD + Retinol ⇌ H+ + NADH + Retinal  (cytosol)
   KEGG R02124; MetaNetX MNXR103439

5. Propane-1,3-diol:NAD+ 1-oxidoreductase, EC 1.1.1.1
   H+ + NADH + Propanal ⇌ NAD + Optal  (cytosol)
   KEGG R02377; MetaNetX MNXR95727

6. Phenylethylalcohol:NAD+ oxidoreductase, EC 1.1.1.1
   NAD + 2-phenylethanol ⇌ H+ + NADH + alpha-Tolualdehyde  (cytosol)
   KEGG R02611; MetaNetX MNXR95722

7. 4-Hydroxyphenylethanol:NAD+ oxidoreductase, EC 1.1.1.1
   NAD + Tyrosol ⇌ H+ + NADH + 4-Hydroxyphenylacetaldehyde  (cytosol)
   KEGG R04304; MetaNetX MNXR108795

8. rxn03282, EC 1.1.1.1
   NAD + 5beta-Cholestane-3alpha,7alpha,26-triol ⇌ H+ + NADH + 3alpha,7alpha-Dihydroxy-5beta-cholestan-26-al  (cytosol)
   KEGG R04805; MetaNetX MNXR109129

9. 3,4-Dihydroxyphenylethyleneglycol:NAD+ oxidoreductase, EC 1.1.1.1
   NAD + 3,4-Dihydroxyphenylethyleneglycol ⇌ H+ + NADH + 3,4-Dihydroxymandelaldehyde  (cytosol)
   KEGG R04880; MetaNetX MNXR94833

10. 3-Methylbutanol:NAD(P) oxidoreductase, EC 1.1.1.1
   NAD + Isoamyl alcohol ⇌ H+ + NADH + 3-Methylbutanal  (cytosol)
   MetaNetX MNXR95720

11. 1-hydroxymethylnaphthalene:NAD+ oxidoreductase, EC 1.1.1.1
   NAD + 1-Naphthalenemethanol ⇌ H+ + NADH + 1-Naphthaldehyde  (cytosol)
   KEGG R06917; MetaNetX MNXR110642

12. (2-naphthyl)methanol:NAD+ oxidoreductase, EC 1.1.1.1
   NAD + (2-Naphthyl)methanol ⇌ H+ + NADH + 2-Naphthaldehyde  (cytosol)
   KEGG R06927; MetaNetX MNXR110652

13. Trichloroethanol:NAD+ oxidoreductase, EC 1.1.1.1
   H+ + NADH + Chloral hydrate → H2O + NAD + Trichloroethanol  (cytosol)
   KEGG R07105; MetaNetX MNXR110813

14. alcophosphamide:NAD+ oxidoreductase, EC 1.1.1.1
   H+ + NADH + Aldophosphamide ⇌ NAD + Alcophosphamide  (cytosol)
   KEGG R08281; MetaNetX MNXR111836

15. 2-phenyl-1,3-propanediol monocarbamate:NAD+ oxidoreductase, EC 1.1.1.1
   NAD + 2-Phenyl-1,3-propanediol monocarbamate ⇌ H+ + NADH + 3-Carbamoyl-2-phenylpropionaldehyde  (cytosol)
   KEGG R08306; MetaNetX MNXR111858

16. 4-hydroxy-5-phenyltetrahydro-1,3-oxazin-2-one:NAD+ oxidoreductase, EC 1.1.1.1
   NAD + 4-Hydroxy-5-phenyltetrahydro-1,3-oxazin-2-one ⇌ H+ + NADH + 5-Phenyl-1,3-oxazinane-2,4-dione  (cytosol)
   KEGG R08310; MetaNetX MNXR111862

17. trans-3-Chloro-2-propene-1-ol:NAD+ oxidoreductase, EC 1.1.1.1
   NAD + trans-3-Chloro-2-propene-1-ol ⇌ H+ + NADH + 3-Chloroallyl aldehyde  (cytosol)
   KEGG R05233; MetaNetX MNXR109409

18. cis-3-Chloro-2-propene-1-ol:NAD+ oxidoreductase, EC 1.1.1.1
   NAD + cis-3-Chloro-2-propene-1-ol ⇌ H+ + NADH + cis-3-Chloroallyl aldehyde  (cytosol)
   KEGG R05234; MetaNetX MNXR109410